ABC transporters - Brucella suis ZW043
KEGG pathway bsw02010
Organism: Brucella suis ZW043 (Prokaryotes > Bacteria > Alphaproteobacteria > Brucella)
Genes are placed on KEGG's reference pathway by orthology. The organism may not use every step.
Class: Environmental Information Processing > Membrane transport

The ATP-binding cassette (ABC) transporters form one of the largest known protein families, and are widespread in bacteria, archaea, and eukaryotes. They couple ATP hydrolysis to active transport of a wide variety of substrates such as ions, sugars, lipids, sterols, peptides, proteins, and drugs. The structure of a prokaryotic ABC transporter usually consists of three components; typically two integral membrane proteins each having six transmembrane segments, two peripheral proteins that bind and hydrolyze ATP, and a periplasmic (or lipoprotein) substrate-binding protein. Many of the genes for the three components form operons as in fact observed in many bacterial and archaeal genomes. On the other hand, in a typical eukaryotic ABC transporter, the membrane spanning protein and the ATP-binding protein are fused, forming a multi-domain protein with the membrane-spanning domain (MSD) and the nucleotide-binding domain (NBD).

## Interactions and regulation (reference wiring, genes placed by orthology)
  Key: -> activation, -| inhibition, => induced expression, =| repressed expression, --- binding, -+- dissociation, ..> indirect effect, -/- lost interaction, ... state change.
  Sulfate/Thiosulfate is linked to the complex of IY71_06575 [cysW] + IY71_06580 [cysU] + IY71_06585 [cysP] (relation type not given)
  Orthophosphate is linked to the complex of IY71_10805 [pstB] + IY71_10800 [pstA] + IY71_10795 [pstC] + IY71_10790 [pstS] (relation type not given)
  Lipopolysaccharide is linked to the complex of IY71_02645 [wzt] + IY71_02650 [wzm] (relation type not given)
  Alkanesulfonate is linked to the complex of IY71_16950 [ssuB]/IY71_12490 [ssuB] + IY71_16955 [ssuC]/IY71_12485 [ssuC] + IY71_16945 [ssuA]/IY71_12480 [ssuA] (relation type not given)
  4-Amino-5-hydroxymethyl-2-methylpyrimidine/N-Formyl-4-amino-5-aminomethyl-2-methylpyrimidine is linked to the complex of IY71_01160 [thiX] + IY71_01170 [thiY] (relation type not given)
  Thiamine is linked to the complex of IY71_08650 [thiQ] + IY71_08645 [thiP] + tbpA (relation type not given)
  Fe3+ is linked to the complex of IY71_14535 [afuC]/IY71_14620 [afuC] + IY71_14525 [afuB]/IY71_14625 [afuB] + IY71_14530 [afuA]/IY71_14630 [afuA] (relation type not given)
  Molybdate is linked to the complex of IY71_11555 [modC] + IY71_11550 [modB] + IY71_11545 [modA] (relation type not given)
  L-Cystine is linked to the complex of IY71_14455 [tcyC] + IY71_14450 [tcyB] + IY71_14445 [tcyA] (relation type not given)
  L-Amino acid is linked to the complex of glnQ/IY71_03750 [aapP] + IY71_03745 [aapM] + IY71_03740 [aapQ] + IY71_03735 [aapJ]/IY71_15740 [aapJ] (relation type not given)
  Lipoprotein is linked to the complex of IY71_04120 [lolD] + IY71_04115 [lolC_E_F] (relation type not given)
  Mannopine is linked to the complex of IY71_07915 [attB]/IY71_16505 [attB] + IY71_07930 [attA1]/IY71_16520 [attA1] + IY71_07905 [attC]/IY71_16495 [attC] + IY71_07920 [attA2]/IY71_16510 [attA2] (relation type not given)
  Lipopolysaccharide is linked to the complex of IY71_00920 [lptB] + IY71_03465 [lptG] + IY71_03470 [lptF] (relation type not given)
  Heme is linked to the complex of IY71_00335 [ccmA] + IY71_00340 [ccmB] + IY71_00345 [ccmC] (relation type not given)
  Maltose/Maltodextrin is linked to IY71_13660 [malK] group (IY71_13660 [malK], IY71_01295 [msmX], IY71_14740 [msmX], IY71_16930 [msmX]) (relation type not given)
  Betaine/Choline/L-Proline is linked to the complex of IY71_07745 [proV]/IY71_14715 [proV] + IY71_07740 [proW]/IY71_14710 [proW] + IY71_07735 [proX]/IY71_14705 [proX] (relation type not given)
  Betaine/Choline/L-Proline is linked to the complex of IY71_01225 [opuA] + IY71_01220 [opuBD]/IY71_01230 [opuBD] + IY71_01235 [opuC] (relation type not given)
  Galactose oligosaccharide/Cyclomaltodextrin/Maltodextrin is linked to IY71_13660 [malK] group (relation type not given)
  L-Valine/L-Leucine/L-Isoleucine is linked to the complex of livF group (livF, IY71_11260 [livF], IY71_15775 [livF], IY71_16895 [livF]) + IY71_16890 [livG] group (IY71_16890 [livG], IY71_13040 [livG], IY71_08765 [livG], IY71_00360 [livG], IY71_14310 [livG], IY71_11255 [livG], IY71_15770 [livG], IY71_16990 [livG]) + IY71_13040 [livG] group (IY71_16890 [livG], IY71_13040 [livG], IY71_00365 [livM], IY71_08770 [livM], IY71_11250 [livM], IY71_14305 [livM], IY71_15785 [livM]) + IY71_16885 [livH] group (IY71_16885 [livH], IY71_13030 [livH], IY71_08775 [livH], IY71_00370 [livH], IY71_14300 [livH], IY71_11245 [livH], IY71_15780 [livH], IY71_16980 [livH]) + IY71_16880 [livK] group (IY71_16880 [livK], IY71_13025 [livK], IY71_13070 [livK], IY71_08745 [livK], IY71_08750 [livK], IY71_00375 [livK], IY71_06400 [livK], IY71_14295 [livK], IY71_11080 [livK], IY71_11240 [livK], IY71_15765 [livK], IY71_16975 [livK]) (relation type not given)
  Melibiose/Raffinose/Isomaltotriose is linked to the complex of IY71_01295 [msmX]/IY71_14740 [msmX]/IY71_16930 [msmX] + IY71_13650 [msmG] + IY71_13645 [msmF] + IY71_13635 [msmE] (relation type not given)
  Mannitol/D-Sorbitol is linked to IY71_13660 [malK] group (relation type not given)
  D-Methionine is linked to the complex of IY71_15805 [metN] + IY71_15810 [metI] + IY71_10960 [metQ]/IY71_15800 [metQ] (relation type not given)
  Sucrose/Maltose/alpha,alpha-Trehalose is linked to IY71_01295 [msmX]/IY71_14740 [msmX]/IY71_16930 [msmX] (relation type not given)
  Oligopeptide is linked to the complex of IY71_13715 [oppF]/IY71_00010 [oppF] + IY71_13720 [oppC]/IY71_00015 [oppC] + IY71_00020 [oppB]/IY71_13725 [oppB] + IY71_13730 [oppA]/IY71_13735 [oppA] (relation type not given)
  Dipeptide/Heme/5-Aminolevulinate is linked to IY71_07750 [dppF] (relation type not given)
  alpha,alpha-Trehalose/Maltose is linked to IY71_13660 [malK] (relation type not given)
  Nickel(2+) is linked to the complex of nikE + nikD + nikC + IY71_15025 [nikB] + IY71_15030 [nikA] (relation type not given)
  Cellobiose is linked to IY71_01295 [msmX]/IY71_14740 [msmX]/IY71_16930 [msmX] (relation type not given)
  alpha-1,5-L-Arabinobiose/alpha-1,5-L-Arabinotriose/alpha-1,5-L-Arabinotetraose is linked to IY71_01295 [msmX]/IY71_14740 [msmX]/IY71_16930 [msmX] (relation type not given)
  Chitobiose is linked to IY71_01295 [msmX]/IY71_14740 [msmX]/IY71_16930 [msmX] (relation type not given)
  Phospholipid is linked to the complex of IY71_05070 [mlaF] + IY71_05065 [mlaE] + IY71_05075 [mlaD] (relation type not given)
  D-Glucose/D-Mannose is linked to the complex of IY71_01295 [msmX]/IY71_14740 [msmX]/IY71_16930 [msmX] + IY71_14485 [gtsC] + IY71_14490 [gtsB] + IY71_14495 [gtsA] (relation type not given)
  Adenosine/Inosine/Uridine is linked to the complex of IY71_11170 [bmpA]/IY71_00765 [bmpA]/IY71_13905 [bmpA] + IY71_13910 [nupC]/IY71_17055 [nupC]/IY71_00760 [nupC] + IY71_11165 [nupA]/IY71_00750 [nupA]/IY71_13920 [nupA] + IY71_13915 [nupB]/IY71_00755 [nupB] (relation type not given)
  Zinc cation is linked to the complex of IY71_16635 [znuC] + IY71_16640 [znuB] + IY71_16630 [znuA] (relation type not given)
  D-Xylose is linked to the complex of IY71_16780 [xylG]/IY71_12390 [xylG] + IY71_16785 [xylH]/IY71_12395 [xylH] + IY71_16775 [xylF]/IY71_12385 [xylF] (relation type not given)
  AI-2/D-Ribose/D-Xylose is linked to the complex of IY71_02775 [rbsA]/IY71_15965 [rbsA] + IY71_02780 [rbsC]/IY71_15955 [rbsC]/IY71_15960 [rbsC] + IY71_15970 [rbsB]/IY71_02785 [rbsB] (relation type not given)
  Cobalt ion is linked to the complex of IY71_06745 [cbiQ] + IY71_06735 [cbiM] + IY71_06750 [cbiO] (relation type not given)
  Nickel is linked to the complex of IY71_06745 [cbiQ] + IY71_06735 [cbiM] + IY71_06750 [cbiO] + IY71_06730 [cbiK] (relation type not given)
  Biotin is linked to IY71_02570 [bioY]/IY71_08470 [bioY] (relation type not given)
  Erythritol is linked to the complex of IY71_15305 [eryE] + IY71_15300 [eryF] + IY71_15295 [eryG] (relation type not given)
  Xylitol is linked to the complex of IY71_08065 [xltA] + IY71_08060 [xltB] + IY71_08055 [xltC] (relation type not given)
  Biotin is linked to IY71_02570 [bioY]/IY71_08470 [bioY] (relation type not given)
  sn-Glycerol 3-phosphate is linked to the complex of IY71_14345 [ugpC] + IY71_14340 [ugpE] + IY71_14335 [ugpA] + IY71_14330 [ugpB] (relation type not given)

## Genes
  IY71_06585: thiosulfate transporter subunit [K02048]
  IY71_06580: sulfate/thiosulfate transporter subunit [K02046]
  IY71_06575: sulfate ABC transporter permease [K02047]
  IY71_16945: bicyclomycin resistance protein [K15553]
  IY71_12480: ABC transporter substrate-binding protein [K15553]
  IY71_16955: ABC transporter permease [K15554]
  IY71_12485: ABC transporter permease [K15554]
  IY71_16950: ATP-binding protein [K15555; EC 7.6.2.14]
  IY71_12490: nitrate ABC transporter ATP-binding protein [K15555; EC 7.6.2.14]
  IY71_01170: ABC transporter ATP-binding protein [K15598]
  IY71_01160: ABC transporter permease [K15599]
  IY71_11545: molybdate ABC transporter substrate-binding protein [K02020]
  IY71_11550: molybdate ABC transporter permease [K02018]
  IY71_11555: molybdenum ABC transporter ATP-binding protein [K02017; EC 7.3.2.5]
  IY71_14530: iron ABC transporter substrate-binding protein [K02012]
  IY71_14630: iron ABC transporter substrate-binding protein [K02012]
  IY71_14525: iron ABC transporter permease [K02011]
  IY71_14625: iron ABC transporter permease [K02011]
  IY71_14535: iron ABC transporter ATP-binding protein [K02010; EC 7.2.2.7]
  IY71_14620: sugar ABC transporter substrate-binding protein [K02010; EC 7.2.2.7]
  tbpA (IY71_08640): thiamine ABC transporter substrate-binding protein [K02064]
  IY71_08645: thiamine ABC transporter permease [K02063]
  IY71_08650: thiamine ABC transporter ATP-binding protein [K02062; EC 7.6.2.15]
  IY71_07905: ABC transporter substrate-binding protein [K11077]
  IY71_16495: ABC transporter substrate-binding protein [K11077]
  IY71_07915: ABC transporter permease [K11078]
  IY71_16505: ABC transporter permease [K11078]
  IY71_07920: ABC transporter permease [K11079]
  IY71_16510: ABC transporter permease [K11079]
  IY71_07930: sulfate ABC transporter ATP-binding protein [K11080]
  IY71_16520: sulfate ABC transporter ATP-binding protein [K11080]
  IY71_07735: glycine/betaine ABC transporter substrate-binding protein [K02002]
  IY71_14705: glycine/betaine ABC transporter substrate-binding protein [K02002]
  IY71_07740: ABC transporter permease [K02001]
  IY71_14710: glycine/betaine ABC transporter [K02001]
  IY71_07745: hemolysin [K02000; EC 7.6.2.9]
  IY71_14715: glycine/betaine ABC transporter ATP-binding protein [K02000; EC 7.6.2.9]
  IY71_01235: ABC transporter [K05845]
  IY71_01220: ABC transporter [K05846]
  IY71_01230: ABC transporter permease [K05846]
  IY71_01225: amino acid ABC transporter ATP-binding protein [K05847; EC 7.6.2.9]
  IY71_13660: glycerol-3-phosphate ABC transporter ATPase [K10111; EC 7.5.2.-]
  IY71_01295: sugar ABC transporter ATPase [K10112; EC 7.5.2.-]
  IY71_14740: ATP-binding protein [K10112; EC 7.5.2.-]
  IY71_16930: glycerol-3-phosphate ABC transporter ATP-binding protein [K10112; EC 7.5.2.-]
  IY71_13635: sugar ABC transporter substrate-binding protein [K10117]
  IY71_13645: ABC transporter permease [K10118]
  IY71_13650: sugar ABC transporter permease [K10119]
  IY71_15680: sugar ABC transporter substrate-binding protein [K10546]
  IY71_15665: ABC transporter permease [K10547]
  IY71_15670: ABC transporter ATP-binding protein [K10548; EC 7.5.2.-]
  IY71_05075: ABC transporter substrate-binding protein [K02067]
  IY71_05065: toluene ABC transporter permease [K02066]
  IY71_05070: iron ABC transporter ATP-binding protein [K02065]
  IY71_11170: adenine nucleotide translocator 1 [K07335]
  IY71_00765: DNA-binding protein [K07335]
  IY71_13905: DNA-binding protein [K07335]
  IY71_13915: sugar ABC transporter permease [K23535]
  IY71_00755: sugar ABC transporter permease [K23535]
  IY71_13910: ABC transporter permease [K23536]
  IY71_17055: ABC transporter permease [K23536]
  IY71_00760: ABC transporter permease [K23536]
  IY71_11165: sugar ABC transporter ATP-binding protein [K23537]
  IY71_00750: ABC transporter [K23537]
  IY71_13920: ABC transporter [K23537]
  IY71_14495: sugar ABC transporter substrate-binding protein [K17315]
  IY71_14490: ABC transporter permease [K17316]
  IY71_14485: sugar ABC transporter permease [K17317]
  IY71_15970: ABC transporter substrate-binding protein [K10439]
  IY71_02785: ABC transporter substrate-binding protein [K10439]
  IY71_02780: ABC transporter permease [K10440]
  IY71_15955: ABC transporter permease [K10440]
  IY71_15960: ABC transporter permease [K10440]
  IY71_02775: ABC transporter ATP-binding protein [K10441; EC 7.5.2.7]
  IY71_15965: ABC transporter ATP-binding protein [K10441; EC 7.5.2.7]
  IY71_16775: sugar ABC transporter substrate-binding protein [K10543]
  IY71_12385: ABC transporter substrate-binding protein [K10543]
  IY71_16785: D-xylose ABC transporter permease [K10544]
  IY71_12395: ABC transporter permease [K10544]
  IY71_16780: xylose transporter [K10545; EC 7.5.2.10]
  IY71_12390: sugar ABC transporter ATP-binding protein [K10545; EC 7.5.2.10]
  IY71_15295: sugar ABC transporter substrate-binding protein [K17202]
  IY71_15300: sugar ABC transporter permease [K17203]
  IY71_15305: sugar ABC transporter ATP-binding protein [K17204]
  IY71_08055: sugar ABC transporter substrate-binding protein [K17205]
  IY71_08060: sugar ABC transporter permease [K17206]
  IY71_08065: D-ribose transporter ATP-binding protein [K17207]
  IY71_14330: glycerol-3-phosphate ABC transporter substrate-binding protein [K05813]
  IY71_14335: glycerol-3-phosphate transporter permease [K05814]
  IY71_14340: glycerol-3-phosphate transporter membrane protein [K05815]
  IY71_14345: sugar ABC transporter ATPase [K05816; EC 7.6.2.10]
  IY71_10790: phosphonate ABC transporter substrate-binding protein [K02040]
  IY71_10795: phosphate ABC transporter permease [K02037]
  IY71_10800: phosphate ABC transporter permease [K02038]
  IY71_10805: phosphate ABC transporter ATP-binding protein [K02036; EC 7.3.2.1]
  IY71_03735: amino acid ABC transporter substrate-bindnig protein [K09969]
  IY71_15740: amino acid ABC transporter substrate-binding protein [K09969]
  IY71_03740: amino acid ABC transporter permease [K09970]
  IY71_03745: amino acid ABC transporter permease [K09971]
  IY71_03750: ABC transporter ATP-binding protein [K09972; EC 7.4.2.1]
  glnQ (IY71_09600): glutamine ABC transporter ATP-binding protein [K09972; EC 7.4.2.1]
  IY71_14445: amino acid ABC transporter substrate-binding protein [K02424]
  IY71_14450: cysteine ABC transporter permease [K10009]
  IY71_14455: ATP-binding protein [K10010; EC 7.4.2.1]
  IY71_16880: branched-chain amino acid ABC transporter substrate-binding protein [K01999]
  IY71_13025: amino acid-binding protein [K01999]
  IY71_13070: amino acid-binding protein [K01999]
  IY71_08745: amino acid ABC transporter substrate-binding protein [K01999]
  IY71_08750: amino acid ABC transporter substrate-binding protein [K01999]
  IY71_00375: amino acid-binding protein [K01999]
  IY71_06400: amino acid-binding protein [K01999]
  IY71_14295: amino acid-binding protein [K01999]
  IY71_11080: amino acid ABC transporter substrate-binding protein [K01999]
  IY71_11240: amino acid-binding protein [K01999]
  IY71_15765: ABC transporter permease [K01999]
  IY71_16975: amino acid ABC transporter substrate-binding protein [K01999]
  IY71_16885: branched-chain amino acid ABC transporter permease [K01997]
  IY71_13030: branched-chain amino acid ABC transporter permease [K01997]
  IY71_08775: branched-chain amino acid transporter permease subunit LivH [K01997]
  IY71_00370: ABC transporter permease [K01997]
  IY71_14300: ABC transporter permease [K01997]
  IY71_11245: ABC transporter permease [K01997]
  IY71_15780: ABC transporter permease [K01997]
  IY71_16980: branched-chain amino acid ABC transporter permease [K01997]
  IY71_16890: branched-chain amino acid ABC transporter ATP-binding protein [K01995, K01998]
  IY71_13040: branched-chain amino acid ABC transporter ATP-binding protein [K01995, K01998]
  IY71_00365: branched-chain amino acid ABC transporter permease [K01998]
  IY71_08770: ABC transporter permease [K01998]
  IY71_11250: branched-chain amino acid ABC transporter permease [K01998]
  IY71_14305: branched-chain amino acid ABC transporter permease [K01998]
  IY71_15785: ABC transporter permease [K01998]
  IY71_08765: branched-chain amino acid ABC transporter ATP-binding protein [K01995]
  IY71_00360: hemolysin III [K01995]
  IY71_14310: hemolysin III [K01995]
  IY71_11255: branched-chain amino acid ABC transporter substrate-binding protein [K01995]
  IY71_15770: amino acid ABC transporter ATP-binding protein [K01995]
  IY71_16990: branched-chain amino acid ABC transporter ATP-binding protein [K01995]
  IY71_11260: mannosyltransferase [K01996]
  livF (IY71_13045): leucine/isoleucine/valine transporter ATP-binding subunit [K01996]
  IY71_15775: histidinol dehydrogenase [K01996]
  IY71_16895: branched-chain amino acid ABC transporter ATP-binding protein [K01996]
  livF (IY71_16995): leucine/isoleucine/valine transporter ATP-binding subunit [K01996]
  IY71_10960: dioxygenase [K02073]
  IY71_15800: ABC transporter substrate-binding protein [K02073]
  IY71_15810: ABC transporter permease [K02072]
  IY71_15805: methionine ABC transporter ATP-binding protein [K02071]
  IY71_13730: ABC transporter substrate-binding protein [K15580]
  IY71_13735: ABC transporter substrate-binding protein [K15580]
  IY71_00020: ABC transporter [K15581]
  IY71_13725: ABC transporter [K15581]
  IY71_13720: peptide ABC transporter permease [K15582]
  IY71_00015: peptide ABC transporter permease [K15582]
  IY71_13715: microcin ABC transporter ATP-binding protein [K10823, K15583]
  IY71_00010: microcin ABC transporter ATP-binding protein [K10823, K15583]
  IY71_07750: peptide ABC transporter ATP-binding protein [K12372]
  IY71_15030: nickel ABC transporter substrate-binding protein [K15584]
  IY71_15025: nickel transporter permease NikB [K15585]
  nikC (IY71_15020): nickel transporter permease NikC [K15586]
  nikD (IY71_15015): nickel ABC transporter ATP-binding protein [K15587; EC 7.2.2.11]
  nikE (IY71_15010): nickel ABC transporter ATP-binding protein [K10824; EC 7.2.2.11]
  IY71_11060: hypothetical protein [K13893]
  IY71_11065: hypothetical protein [K13893]
  IY71_11055: microcin ABC transporter permease [K13894]
  IY71_11050: peptide ABC transporter permease [K13895]
  IY71_11045: microcin ABC transporter ATP-binding protein [K13896]
  IY71_16630: zinc transporter [K09815]
  IY71_16640: membrane protein [K09816]
  IY71_16635: zinc ABC transporter ATP-binding protein [K09817; EC 7.2.2.20]
  IY71_06735: cobalamin biosynthesis protein CbiM [K02007]
  IY71_06745: cobalt ABC transporter permease [K02008]
  IY71_06750: cobalt ABC transporter ATP-binding protein [K02006]
  IY71_06730: ATP-dependent DNA ligase [K10094]
  IY71_06740: cobalamin biosynthesis protein CbiM [K16915]
  IY71_02570: biotin biosynthesis protein BioY [K03523]
  IY71_08470: biotin biosynthesis protein BioY [K03523]
  IY71_02650: ABC transporter permease [K09690]
  IY71_02645: teichoic acid ABC transporter ATPase [K09691; EC 7.5.2.14]
  IY71_04115: multidrug ABC transporter substrate-binding protein [K09808]
  IY71_04120: ABC transporter [K09810; EC 7.6.2.-]
  IY71_00350: transcriptional regulator [K02196]
  IY71_00345: heme transporter HemC [K02195]
  IY71_00340: heme transporter [K02194]
  IY71_00335: cytochrome C biogenesis protein CcmA [K02193; EC 7.6.2.5]
  IY71_03470: permease [K07091]
  IY71_03465: permease [K11720]
  IY71_00920: ABC transporter ATP-binding protein [K06861; EC 7.5.2.5]
  IY71_12450: membrane protein [K19341]
  IY71_12445: ABC transporter ATP-binding protein [K19340]
  IY71_09795: cell division protein FtsX [K09811]
  IY71_09800: cell division protein FtsE [K09812]
  IY71_16235: ABC transporter ATP-binding protein [K11085; EC 7.5.2.6]
  IY71_02265: metal ABC transporter permease [K24821]
  IY71_07575: multidrug ABC transporter ATP-binding protein [K18893]
  IY71_13605: ABC transporter ATP-binding protein [K16012]
  IY71_13600: ABC transporter ATP-binding protein [K16013]
  IY71_08250: macrolide ABC transporter ATP-binding protein [K05685; EC 7.6.2.-]
  IY71_07320: glycosyl transferase family 1 [K02471]

## Compounds on the reference map, across all species
Orthophosphate; L-Glutamate; D-Glucose; Heme; Manganese; Glycine; Zinc cation; L-Alanine; L-Lysine; L-Aspartate; Glutathione; Sulfate; L-Arginine; L-Glutamine; L-Serine; Copper; L-Ornithine; L-Phenylalanine; Urea; Nitrite; Sucrose; sn-Glycerol 3-phosphate; D-Fructose; Oligopeptide; Dipeptide; Choline; Glycerol; Biotin; D-Ribose; L-Leucine; Putrescine; L-Histidine; myo-Inositol; N-Acetyl-D-glucosamine; L-Proline; L-Amino acid; D-Mannose; Cobalt ion; D-Xylose; L-Valine; Cellobiose; L-Threonine; Maltose; Adenosine; Lactose; Nitrate; Taurine; Riboflavin; L-Arabinose; HCO3-; Nickel; Inosine; Uridine; Spermidine; Thiosulfate; Deoxyguanosine; D-Galacturonate; Lipopolysaccharide; Thiamine; Xylitol; Guanosine; Mannitol; L-Isoleucine; 5-Aminolevulinate; Pectate; Cytidine; Carnitine; L-Cystine; Raffinose; Erythritol; Deoxyuridine; Deoxyadenosine; Betaine; D-Sorbitol; D-Methionine; Phospholipid; Deoxycytidine; Choline sulfate; Cyclomaltodextrin; alpha,alpha-Trehalose; Orthophosphoric monoester; Hydroxyproline; Inositol 1-phosphate; 4-Trimethylammoniobutanoate; 4-Amino-5-hydroxymethyl-2-methylpyrimidine; Sodium cation; Cyanate; D-Allose; Phthalate; Xylobiose; Bacitracin; Chitobiose; Nopaline; D-Rhamnose; Xanthosine; Lipoprotein; Maltotriose; Maltodextrin; Oleandomycin; Isomaltotriose; Digalacturonate; 2-Aminoethylphosphonate; Galactose oligosaccharide; Methyl beta-D-galactoside; (E)-4-(Trimethylammonio)but-2-enoate; Octopine; Ciprofloxacin; Melibiose; Deoxyinosine; Vitamin B12; Fe(III)hydroxamate; Fe(III)dicitrate; Fe-enterobactin; Molybdate; Norfloxacin; Capsular polysaccharide; Lipo-oligosaccharide; Teichoic acid; Hemine; Sparfloxacin; Moxifloxacin; Polymyxin B; Colistin sulfate; Fe2+; Fe3+; Alkanesulfonate; Coelichelin; AI-2; Mannopine; Nickel(2+); N-Formyl-4-amino-5-aminomethyl-2-methylpyrimidine; alpha-1,5-L-Arabinobiose; alpha-1,5-L-Arabinotriose; alpha-1,5-L-Arabinotetraose; Aldotetraouronic acid; Tungstate; D-Galactofuranose; S-Methyl-L-cysteine; Maltotetraose
